Reactions with no subsystem in Pantoea ananatis LMG 5342 (part 5 of 6)
Subsystem of Path2Models BMID000000140822, a genome-scale metabolic model of Pantoea ananatis LMG 5342. It holds 909 reactions and 631 genes.

597. MNXR23435_i, EC 3.1.3.1
   ethanol + phosphate <-> ethyl phosphate(2-) + H2O  (intracellular)
   Genes: MetaCyc_GJWO_2329_MONOMER

598. L-threo-3-Phenylserine benzaldehyde-lyase (glycine-forming), EC 4.1.2.26
   glycine + benzaldehyde <-> L-threo-3-phenylserine zwitterion  (intracellular)
   Genes: MetaCyc_GJWO_2997_MONOMER

599. MNXR61836_i, EC 2.3.1.37
   H(+) + glycine + succinyl-CoA <-> CoA + CO(2) + 5-aminolevulinate  (intracellular)
   Genes: MetaCyc_GJWO_155_MONOMER

600. MNXR63429_i, EC 4.1.1.-
   H(+) + ferulate <-> 2-methoxy-4-vinylphenol + CO(2)  (intracellular)
   Genes: MetaCyc_GJWO_4135_MONOMER

601. MNXR61463_i, EC 1.2.4.4
   H(+) + 3-methyl-2-oxobutanoate + an [apo BCAA dehydrogenase E2 protein] N6-lipoyl-L-lysine <-> an [apo BCAA dehydrogenase E2 protein] N6-S-[2-methylpropanoyl]dihydrolipoyl-L-lysine + CO(2)  (intracellular)

602. MNXR19382_i, EC 2.3.1.168
   isobutyryl-CoA + an [apo BCAA dehydrogenase E2 protein] N6-dihydrolipoyl-L-lysine <-> an [apo BCAA dehydrogenase E2 protein] N6-S-[2-methylpropanoyl]dihydrolipoyl-L-lysine + CoA  (intracellular)

603. MNXR22886_i, EC 4.1.1.72
   H(+) + 3-methyl-2-oxobutanoate <-> CO(2) + isobutyraldehyde  (intracellular)
   Genes: MetaCyc_GJWO_1341_MONOMER

604. MNXR62231_i
   2-Hydroxymuconate semialdehyde + CO(2) <-> H(+) + H(+) + 2-hydroxy-5-carboxymuconate-6-semialdehyde  (intracellular)

605. MNXR11510_i, EC 6.3.4.6
   2 H(+) + urea-1-carboxylate + ADP + phosphate <-> urea + CO(2) + H2O + ATP  (intracellular)
   Genes: MetaCyc_GJWO_3174_MONOMER or MetaCyc_GJWO_3729_MONOMER

606. MNXR2010_i, EC 6.2.1.3
   diphosphate(3-) + AMP + oleoyl-CoA(4-) <-> CoA + ATP + oleate  (intracellular)
   Genes: MetaCyc_GJWO_2078_MONOMER

607. MNXR22988_i, EC 6.2.1.3
   diphosphate(3-) + AMP + acyl-CoA <-> CoA + ATP + oleate  (intracellular)
   Genes: MetaCyc_GJWO_2078_MONOMER

608. MNXR22237_i, EC 3.1.1.1
   H2O + an all-trans-retinyl ester <-> oleate + all-trans-retinol  (intracellular)
   Genes: MetaCyc_GJWO_254_MONOMER or MetaCyc_GJWO_368_MONOMER or MetaCyc_GJWO_1272_MONOMER or MetaCyc_GJWO_2231_MONOMER

609. MNXR62726_i, EC 6.2.1.3
   diphosphate(3-) + AMP + eicosapentaenoyl-CoA <-> CoA + all-cis-5,8,11,14,17-icosapentaenoate + ATP  (intracellular)
   Genes: MetaCyc_GJWO_2078_MONOMER

610. MNXR62670_i, EC 6.2.1.3
   2 H(+) + 3-oxocholest-4-en-26-oate + CoA + ATP <-> diphosphate(3-) + AMP + 3-oxocholest-4-en-26-oyl-CoA  (intracellular)
   Genes: MetaCyc_GJWO_2078_MONOMER

611. MNXR55347_i, EC 6.2.1.3
   diphosphate(3-) + AMP + α-linolenoyl-CoA <-> CoA + ATP + alpha-linolenate  (intracellular)
   Genes: MetaCyc_GJWO_2078_MONOMER

612. MNXR22341_i, EC 6.2.1.3
   diphosphate(3-) + AMP + 3-[(3aS,4S,7aS)-7a-methyl-1,5-dioxo-octahydro-1H-inden-4-yl]propanoyl-CoA <-> CoA + ATP + 9,17-dioxo-1,2,3,4,10,19-hexanorandrostan-5-oate  (intracellular)
   Genes: MetaCyc_GJWO_2078_MONOMER

613. MNXR2015_i, EC 6.2.1.3
   diphosphate(3-) + AMP + linoleoyl-CoA(4-) <-> CoA + linoleate + ATP  (intracellular)
   Genes: MetaCyc_GJWO_2078_MONOMER

614. RXN66-483
   a 2-methyl branched 2,3,4-saturated fatty acid: + CoA + ATP <-> a 2-methyl branched 2,3,4-saturated fatty acyl-CoA: + diphosphate(3-) + AMP  (intracellular)
   Genes: MetaCyc_GJWO_2078_MONOMER

615. MNXR62071_i, EC 2.7.7.19
   ATP + messenger RNA <-> diphosphate(3-) + messenger RNA  (intracellular)
   Genes: MetaCyc_GJWO_3599_MONOMER

616. MNXR2041_i, EC 6.2.1.2, 6.2.1.3
   diphosphate(3-) + AMP + octanoyl-CoA(4-) <-> CoA + ATP + octanoate  (intracellular)
   Genes: MetaCyc_GJWO_2078_MONOMER

617. MNXR63932_i, EC 2.7.7.41
   H(+) + a 1,2-diacylglycerol-3-phosphate + CTP(3-) <-> diphosphate(3-) + a CDP-2,3,4-saturated-diacylglycerol  (intracellular)
   Genes: MetaCyc_GJWO_3569_MONOMER

618. MNXR3900_i, EC 3.6.1.-
   H2O + dATP <-> H(+) + diphosphate(3-) + dAMP  (intracellular)
   Genes: MetaCyc_GJWO_1999_MONOMER

619. MNXR63196_i, EC 6.3.4.19
   2 H(+) + diphosphate(3-) + AMP + a [tRNAIle2]-2-lysidine34 <-> a [tRNAIle2]-cytidine34 + ATP + L-lysinium(1+)  (intracellular)
   Genes: MetaCyc_GJWO_3556_MONOMER

620. MNXR24218_i, EC 5.4.3.-
   L-lysinium(1+) <-> (R)-β-lysine  (intracellular)
   Genes: MetaCyc_GJWO_3966_MONOMER

621. MNXR63945_i, EC 3.1.7.2
   H(+) + diphosphate(3-) + GTP <-> H(+) + guanosine 3'-diphosphate 5'-triphosphate + H2O  (intracellular)
   Genes: MetaCyc_GJWO_116_MONOMER

622. MNXR20707_i
   diphosphate(3-) + AMP + 3-phenylpropionyl-CoA <-> CoA + 3-phenylpropionate + ATP  (intracellular)

623. GTP:GTP guanylyltransferase, EC 2.7.7.65
   2 diphosphate(3-) + c-di-GMP(2-) <-> 2 GTP  (intracellular)
   Genes: MetaCyc_GJWO_493_MONOMER or MetaCyc_GJWO_633_MONOMER or MetaCyc_GJWO_637_MONOMER or MetaCyc_GJWO_753_MONOMER or MetaCyc_GJWO_789_MONOMER or MetaCyc_GJWO_1259_MONOMER or MetaCyc_GJWO_2448_MONOMER or MetaCyc_GJWO_2619_MONOMER or MetaCyc_GJWO_3767_MONOMER or MetaCyc_GJWO_4375_MONOMER

624. MNXR63860_i, EC 2.7.7.77
   H(+) + MoO2-molybdopterin cofactor + GTP <-> diphosphate(3-) + Mo(VI)-molybdopterin guanine dinucleotide  (intracellular)
   Genes: MetaCyc_GJWO_96_MONOMER

625. MNXR20176_i, EC 6.3.4.15
   a biotinylated [BCCP monomer] + diphosphate(3-) + AMP <-> a [biotin-carboxyl-carrier protein monomer] + ATP + biotin  (intracellular)
   Genes: MetaCyc_GJWO_4294_MONOMER

626. MNXR63936_i, EC 1.-.-.-
   thioredoxin + biotinate sulfoxide <-> thioredoxin disulfide + H2O + biotin  (intracellular)
   Genes: MetaCyc_GJWO_3886_MONOMER

627. 2'-Deoxyribonucleoside diphosphate:oxidized-thioredoxin 2'-oxidoreductase, EC 1.17.4.1
   thioredoxin + ribonucleoside diphosphate <-> thioredoxin disulfide + H2O + 2'-deoxyribonucleoside diphosphate  (intracellular)
   Genes: MetaCyc_GJWO_1075_MONOMER or MetaCyc_GJWO_1076_MONOMER or MetaCyc_GJWO_1479_MONOMER or MetaCyc_GJWO_1480_MONOMER

628. MNXR64198_i
   thioredoxin <-> thioredoxin disulfide + 2 e(-)  (intracellular)

629. MNXR14612_i, EC 2.7.7.48, 2.7.7.6
   diphosphate(3-) + RNA <-> RNA + ribonucleoside triphosphate  (intracellular)
   Genes: MetaCyc_GJWO_457_MONOMER or MetaCyc_GJWO_4279_MONOMER or MetaCyc_GJWO_4280_MONOMER

630. MNXR17217_i, EC 2.7.7.56, 2.7.7.8
   RNA + ribonucleoside diphosphate <-> RNA + phosphate  (intracellular)
   Genes: MetaCyc_GJWO_129_MONOMER or MetaCyc_GJWO_695_MONOMER or MetaCyc_GJWO_3902_MONOMER

631. MNXR61660_i, EC 3.1.27.1, 3.1.27.5
   RNA + H2O <-> a 3' phosphooligonucleotide + nucleoside 3'-phosphate  (intracellular)
   Genes: MetaCyc_GJWO_235_MONOMER or MetaCyc_GJWO_280_MONOMER or MetaCyc_GJWO_498_MONOMER or MetaCyc_GJWO_2518_MONOMER

632. Nucleoside-2',3'-cyclic-phosphate 3'-nucleotidohydrolase, EC 3.1.4.16
   H2O + a nucleoside 2',3'-cyclic phosphate <-> H(+) + nucleoside 3'-phosphate  (intracellular)
   Genes: MetaCyc_GJWO_551_MONOMER

633. ATP:nucleoside-diphosphate phosphotransferase, EC 2.7.4.6
   H(+) + ATP + ribonucleoside diphosphate <-> ribonucleoside triphosphate + ADP  (intracellular)
   Genes: MetaCyc_GJWO_1213_MONOMER

634. MNXR36946_i, EC 3.6.1.19
   H2O + ribonucleoside triphosphate <-> H(+) + diphosphate(3-) + a nucleoside monophosphate  (intracellular)
   Genes: MetaCyc_GJWO_979_MONOMER

635. MNXR36846_i, EC 3.1.11.2
   DNA <-> DNA + a nucleoside monophosphate  (intracellular)
   Genes: MetaCyc_GJWO_2111_MONOMER

636. RXN0-7023
   RNase R degradation substrate RNA: + H2O <-> a nucleoside monophosphate + a diribonucleotide:  (intracellular)
   Genes: MetaCyc_GJWO_535_MONOMER

637. MNXR61639_i, EC 3.1.13.3
   H2O + oligonucleotide <-> a nucleoside monophosphate  (intracellular)
   Genes: MetaCyc_GJWO_518_MONOMER

638. MNXR37944_i, EC 3.1.13.1
   a tRNA precursor with a 5' extension and a long 3' trailer <-> a tRNA precursor with a 5' extension + a nucleoside monophosphate  (intracellular)
   Genes: MetaCyc_GJWO_280_MONOMER

639. MNXR37999_i, EC 2.7.7.56
   ribonucleoside diphosphate + a tRNA precursor with a 5' extension <-> a tRNA precursor with a 5' extension and a short 3' extension + phosphate  (intracellular)
   Genes: MetaCyc_GJWO_129_MONOMER or MetaCyc_GJWO_695_MONOMER

640. MNXR38001_i, EC 3.1.13.5
   a tRNA precursor with a 5' extension and a short 3' extension <-> a tRNA precursor with a 5' extension + a nucleoside monophosphate  (intracellular)
   Genes: MetaCyc_GJWO_2079_MONOMER

641. MNXR24308_i, EC 3.1.26.5
   a tRNA precursor with a 5' extension <-> a single-stranded RNA + an uncharged tRNA  (intracellular)
   Genes: MetaCyc_GJWO_235_MONOMER or MetaCyc_GJWO_280_MONOMER or MetaCyc_GJWO_498_MONOMER or MetaCyc_GJWO_2518_MONOMER

642. MNXR19665_i, EC 3.1.26.5
   a tRNA precursor with a 5' extension and a short 3' extension <-> a single-stranded RNA + a tRNA precursor with a short 3' extension  (intracellular)
   Genes: MetaCyc_GJWO_235_MONOMER or MetaCyc_GJWO_280_MONOMER or MetaCyc_GJWO_498_MONOMER or MetaCyc_GJWO_2518_MONOMER or MetaCyc_GJWO_4422_MONOMER

643. MNXR19661_i, EC 3.1.26.12
   RNase E degradation substrate mRNA <-> a single-stranded RNA  (intracellular)
   Genes: MetaCyc_GJWO_235_MONOMER or MetaCyc_GJWO_280_MONOMER or MetaCyc_GJWO_498_MONOMER or MetaCyc_GJWO_2518_MONOMER

644. MNXR24321_i, EC 3.1.26.12
   RNase E mRNA processing substrate <-> RNase E processing product mRNA + a single-stranded RNA  (intracellular)
   Genes: MetaCyc_GJWO_235_MONOMER or MetaCyc_GJWO_280_MONOMER or MetaCyc_GJWO_498_MONOMER or MetaCyc_GJWO_2518_MONOMER

645. MNXR24322_i, EC 3.1.26.12
   5S rRNA + 2 a single-stranded RNA <-> 9S rRNA  (intracellular)
   Genes: MetaCyc_GJWO_235_MONOMER or MetaCyc_GJWO_280_MONOMER or MetaCyc_GJWO_498_MONOMER or MetaCyc_GJWO_2518_MONOMER

646. MNXR19663_i, EC 3.1.26.3
   RNase III mRNA processing substrate <-> RNase III processing product mRNA + 2 a single-stranded RNA  (intracellular)
   Genes: MetaCyc_GJWO_235_MONOMER or MetaCyc_GJWO_280_MONOMER or MetaCyc_GJWO_498_MONOMER or MetaCyc_GJWO_1181_MONOMER or MetaCyc_GJWO_2518_MONOMER

647. MNXR24323_i, EC 3.1.26.12
   RNase G degradation substrate mRNA <-> 2 a single-stranded RNA  (intracellular)
   Genes: MetaCyc_GJWO_235_MONOMER or MetaCyc_GJWO_280_MONOMER or MetaCyc_GJWO_498_MONOMER or MetaCyc_GJWO_2518_MONOMER

648. MNXR38000_i, EC 2.7.7.56
   ribonucleoside diphosphate + an uncharged tRNA <-> a tRNA precursor with a short 3' extension + phosphate  (intracellular)
   Genes: MetaCyc_GJWO_129_MONOMER or MetaCyc_GJWO_695_MONOMER

649. MNXR38002_i, EC 3.1.13.5
   a tRNA precursor with a short 3' extension <-> an uncharged tRNA + a nucleoside monophosphate  (intracellular)
   Genes: MetaCyc_GJWO_2079_MONOMER

650. MNXR61640_i, EC 3.1.13.5
   a nucleoside monophosphate + polynucleotide <-> a tRNA precursor  (intracellular)
   Genes: MetaCyc_GJWO_2079_MONOMER

651. MNXR61655_i, EC 3.1.26.4
   H2O + a RNA-DNA hybrid <-> DNA + a nucleoside monophosphate  (intracellular)
   Genes: MetaCyc_GJWO_3561_MONOMER

652. MNXR37948_i, EC 3.1.11.-
   DNA <-> a nucleoside monophosphate  (intracellular)
   Genes: MetaCyc_GJWO_3481_MONOMER

653. MNXR61634_i, EC 3.1.11.1
   H2O + DNA <-> DNA + a nucleoside monophosphate  (intracellular)
   Genes: MetaCyc_GJWO_1670_MONOMER

654. MNXR36848_i, EC 3.1.13.1
   a nucleoside monophosphate <-> RNase II degradation substrate mRNA  (intracellular)
   Genes: MetaCyc_GJWO_235_MONOMER or MetaCyc_GJWO_280_MONOMER or MetaCyc_GJWO_498_MONOMER or MetaCyc_GJWO_2518_MONOMER

655. MNXR37998_i, EC 3.1.13.1
   a tRNA precursor with a 5' extension and a long 3' trailer <-> a tRNA precursor with a 5' extension and a short 3' extension + a nucleoside monophosphate  (intracellular)
   Genes: MetaCyc_GJWO_235_MONOMER or MetaCyc_GJWO_280_MONOMER or MetaCyc_GJWO_498_MONOMER or MetaCyc_GJWO_2518_MONOMER

656. MNXR24313_i, EC 3.1.26.12
   a polycistronic tRNA precursor <-> a tRNA precursor with a 5' extension and a short 3' extension + a polycistronic tRNA precursor  (intracellular)
   Genes: MetaCyc_GJWO_235_MONOMER or MetaCyc_GJWO_280_MONOMER or MetaCyc_GJWO_498_MONOMER or MetaCyc_GJWO_2518_MONOMER

657. MNXR24306_i, EC 3.1.26.12
   a polycistronic tRNA precursor <-> a polycistronic tRNA precursor + a tRNA precursor with a 5' extension and a long 3' trailer  (intracellular)
   Genes: MetaCyc_GJWO_235_MONOMER or MetaCyc_GJWO_280_MONOMER or MetaCyc_GJWO_498_MONOMER or MetaCyc_GJWO_2518_MONOMER

658. MNXR61637_i, EC 3.1.11.6
   H2O + single-stranded DNA <-> a single-stranded oligodeoxyribonucleotide + a nucleoside monophosphate  (intracellular)
   Genes: MetaCyc_GJWO_1225_MONOMER or MetaCyc_GJWO_3378_MONOMER

659. MNXR62054_i, EC 3.6.1.9
   H2O + a dinucleotide (nucleic acid) <-> 2 H(+) + 2 a nucleoside monophosphate  (intracellular)
   Genes: MetaCyc_GJWO_4237_MONOMER

660. 5'-ribonucleotide phosphohydrolase, EC 3.1.3.31, 3.1.3.5
   H2O + a nucleoside monophosphate <-> ribonucleoside + phosphate  (intracellular)
   Genes: MetaCyc_GJWO_626_MONOMER or MetaCyc_GJWO_1454_MONOMER or MetaCyc_GJWO_3760_MONOMER

661. MNXR36914_i, EC 3.2.2.23
   DNA + 2,6-diamino-5-formamido-4-hydroxypyrimidine <-> a DNA containing ring-opened 7-methylguanine + H2O  (intracellular)
   Genes: MetaCyc_GJWO_137_MONOMER

662. MNXR61647_i, EC 3.1.21.7
   H2O + DNA <-> a 5'-phospho terminated DNA + a 3'-hydroxy terminated DNA  (intracellular)
   Genes: MetaCyc_GJWO_2776_MONOMER or MetaCyc_GJWO_4272_MONOMER

663. Deoxynucleoside triphosphate:DNA deoxynucleotidyltransferase, EC 2.7.7.31, 2.7.7.49, 2.7.7.7
   2'-deoxyribonucleoside triphosphate + DNA <-> diphosphate(3-) + DNA  (intracellular)
   Genes: MetaCyc_GJWO_2_MONOMER or MetaCyc_GJWO_100_MONOMER or MetaCyc_GJWO_2019_MONOMER or MetaCyc_GJWO_2479_MONOMER or MetaCyc_GJWO_2480_MONOMER or MetaCyc_GJWO_2777_MONOMER or MetaCyc_GJWO_2854_MONOMER or MetaCyc_GJWO_2855_MONOMER or MetaCyc_GJWO_3216_MONOMER or MetaCyc_GJWO_3481_MONOMER or MetaCyc_GJWO_3531_MONOMER or MetaCyc_GJWO_3560_MONOMER or MetaCyc_GJWO_3681_MONOMER or MetaCyc_GJWO_3866_MONOMER or MetaCyc_GJWO_4002_MONOMER or MetaCyc_GJWO_4004_MONOMER or MetaCyc_GJWO_4016_MONOMER or MetaCyc_GJWO_2884_MONOMER

664. diphosphate phosphohydrolase, EC 3.6.1.1
   H(+) + 2 phosphate <-> diphosphate(3-) + H2O  (intracellular)
   Genes: MetaCyc_GJWO_562_MONOMER or MetaCyc_GJWO_987_MONOMER or MetaCyc_GJWO_4008_MONOMER

665. MNXR64146_i, EC 6.2.1.-
   diphosphate(3-) + AMP + a (R)-2-hydroxy straight chain 2,3,4-saturated fatty acyl CoA <-> CoA + ATP + a (R)-2-hydroxy straight chain 2,3,4-saturated fatty acid  (intracellular)

666. MNXR62886_i, EC 6.2.1.20
   stearate + ATP + holo-[acyl-carrier protein] <-> diphosphate(3-) + AMP + a stearoyl-[acp]  (intracellular)
   Genes: MetaCyc_GJWO_3879_MONOMER

667. MNXR23934_i, EC 1.3.1.9
   H(+) + NADH(2-) + a trans-octadec-2-enoyl-[acp] <-> a stearoyl-[acp] + NAD(+)  (intracellular)

668. RXN3O-5293
   a stearoyl-[acp] + NADP(+) <-> a trans-octadec-2-enoyl-[acp] + NADPH + H(+)  (intracellular)

669. MNXR23954_i, EC 1.3.1.9
   H(+) + NADH(2-) + a trans hexadecenoyl-[acp] <-> a palmitoyl-[acp] + NAD(+)  (intracellular)

670. MNXR62885_i, EC 6.2.1.20
   diphosphate(3-) + AMP + a palmitoyl-[acp] <-> palmitate + ATP + holo-[acyl-carrier protein]  (intracellular)
   Genes: MetaCyc_GJWO_3879_MONOMER

671. MNXR38007_i, EC 2.3.1.51
   1-palmitoyl-sn-glycerol 3-phosphate + a palmitoyl-[acp] <-> dipalmitoyl phosphatidate + holo-[acyl-carrier protein]  (intracellular)

672. MNXR23091_i, EC 1.2.1.-
   2 H2O + L-1-piperideine-6-carboxylate + NAD(+) <-> H(+) + NADH(2-) + L-2-aminoadipate  (intracellular)

673. MNXR61444_i, EC 1.1.1.211, 1.1.1.35
   H(+) + NADH(2-) + 3-oxo-fatty acyl-CoA(4-) <-> a (3S)-3-hydroxyacyl-CoA + NAD(+)  (intracellular)
   Genes: MetaCyc_GJWO_4304_MONOMER

674. MNXR20609_i, EC 5.1.2.3
   a (3R)-3-hydroxyacyl-CoA <-> a (3S)-3-hydroxyacyl-CoA  (intracellular)
   Genes: MetaCyc_GJWO_4304_MONOMER

675. MNXR20333_i, EC 4.2.1.17, 4.2.1.74
   H2O + a trans-2-enoyl-CoA <-> a (3S)-3-hydroxyacyl-CoA  (intracellular)
   Genes: MetaCyc_GJWO_2171_MONOMER

676. R04049, EC 1.1.1.125
   H(+) + NADH(2-) + 3-dehydro-2-deoxy-D-gluconate <-> 2-deoxy-D-gluconate + NAD(+)  (intracellular)
   Genes: MetaCyc_GJWO_3795_MONOMER

677. RXN-13872
   NAD(+) <-> cyclic ADP-ribose: C15H20N5O13P2 + nicotinamide  (intracellular)

678. RXN-13873
   cyclic ADP-ribose: C15H20N5O13P2 + H2O <-> ADP-D-ribose + H(+)  (intracellular)

679. MNXR19817_i, EC 3.2.2.24
   ADP-D-ribosyl-(dinitrogen reductase) <-> a dinitrogen reductase + ADP-D-ribose  (intracellular)
   Genes: MetaCyc_GJWO_3806_MONOMER

680. MNXR21418_i, EC 2.7.7.80
   a carboxy-adenylated small subunit of molybdopterin synthase + diphosphate(3-) <-> a small subunit of molybdopterin synthase + ATP  (intracellular)

681. MNXR63502_i, EC 2.7.7.75
   H(+) + ATP + molybdopterin(3-) <-> diphosphate(3-) + adenylyl-molybdopterin  (intracellular)
   Genes: MetaCyc_GJWO_3714_MONOMER

682. adenylyl-molybdopterin:molybdate molybdate transferase (AMP-forming), EC 2.10.1.1
   H(+) + molybdic acid + adenylyl-molybdopterin <-> 3 H(+) + AMP + H2O + MoO2-molybdopterin cofactor  (intracellular)
   Genes: MetaCyc_GJWO_3033_MONOMER

683. MNXR5103_i, EC 2.7.1.89
   H(+) + thiamine(1+) monophosphate(2-) + ADP <-> ATP + thiamine(1+)  (intracellular)
   Genes: MetaCyc_GJWO_2769_MONOMER

684. RXN0-7020
   2,5-didehydro-D-gluconate + NADPH + H(+) <-> 2-dehydro-L-idonate + NADP(+)  (intracellular)
   Genes: MetaCyc_GJWO_725_MONOMER

685. MNXR57541_i, EC 2.1.1.221
   H(+) + S-adenosyl-L-homocysteine + N1-methylguanine9 in tRNA <-> guanine9 in tRNA + S-adenosyl-L-methionine  (intracellular)
   Genes: MetaCyc_GJWO_1041_MONOMER

686. MNXR57540_i, EC 2.1.1.228
   H(+) + S-adenosyl-L-homocysteine + N1-methylguanine37 in tRNA <-> guanine37 in tRNA + S-adenosyl-L-methionine  (intracellular)
   Genes: MetaCyc_GJWO_1041_MONOMER

687. MNXR19361_i, EC 2.1.1.77
   H(+) + S-adenosyl-L-homocysteine + a protein L-β-isoaspartate α-methyl ester <-> S-adenosyl-L-methionine + a [protein]-L-β-isoaspartate  (intracellular)
   Genes: MetaCyc_GJWO_1013_MONOMER

688. MNXR20781_i, EC 1.97.1.-
   S-adenosyl-L-methionine + an inactive ribonucleoside triphosphate reductase <-> an active ribonucleoside triphosphate reductase + 5'-deoxyadenosine + L-methionine zwitterion  (intracellular)
   Genes: MetaCyc_GJWO_3890_MONOMER

689. MNXR24845_i, EC 2.1.1.33
   S-adenosyl-L-homocysteine + N7-methylguanine46 in tRNA <-> guanine46 in tRNA + S-adenosyl-L-methionine  (intracellular)
   Genes: MetaCyc_GJWO_863_MONOMER

690. MNXR63950_i, EC 2.3.1.16, 2.3.1.n11
   CoA + 3-oxo-5,6-dehydrosuberyl-CoA <-> acetyl-CoA(4-) + 2,3-dehydroadipyl-CoA  (intracellular)
   Genes: MetaCyc_GJWO_733_MONOMER

691. MNXR63951_i, EC 4.2.1.17
   H2O + 2,3-dehydroadipyl-CoA <-> 3-hydroxyadipyl-CoA  (intracellular)
   Genes: MetaCyc_GJWO_2171_MONOMER

692. MNXR55229_i
   3 H(+) + acetyl-CoA(4-) + 3-hydroxyadipyl-CoA <-> CoA + 2-[(1R,6S)-1,6-dihydroxycyclohexa-2,4-dien-1-yl]acetyl-coA + 2 H2O  (intracellular)
   Genes: MetaCyc_GJWO_2171_MONOMER

693. MNXR21332_i, EC 2.3.1.16
   CoA + 4-hydroxybenzoyl-acetyl-CoA <-> acetyl-CoA(4-) + 4-hydroxybenzoyl-CoA(4-)  (intracellular)
   Genes: MetaCyc_GJWO_733_MONOMER or MetaCyc_GJWO_4305_MONOMER

694. MNXR63113_i, EC 2.3.1.16
   CoA + 3-oxodecanoyl-CoA <-> acetyl-CoA(4-) + octanoyl-CoA(4-)  (intracellular)
   Genes: MetaCyc_GJWO_733_MONOMER or MetaCyc_GJWO_4305_MONOMER

695. MNXR22325_i, EC 2.3.1.16
   CoA + 3,22-dioxochol-4-en-24-oyl-CoA <-> acetyl-CoA(4-) + 3-oxo-23,24-bisnorchol-4-en-22-oyl-CoA  (intracellular)
   Genes: MetaCyc_GJWO_733_MONOMER or MetaCyc_GJWO_4305_MONOMER

696. MNXR62627_i, EC 2.3.1.16
   CoA + 3-oxohexanoyl-CoA <-> acetyl-CoA(4-) + butanoyl-CoA  (intracellular)
   Genes: MetaCyc_GJWO_4305_MONOMER

697. MNXR61995_i, EC 2.3.1.16
   CoA + 3-oxo-fatty acyl-CoA(4-) <-> acetyl-CoA(4-) + a 2,3,4-saturated fatty acyl CoA  (intracellular)
   Genes: MetaCyc_GJWO_733_MONOMER or MetaCyc_GJWO_4305_MONOMER

698. MNXR20687_i
   acetoacetate + L-3-aminobutanoyl-CoA(3-) <-> acetyl-CoA(4-) + (5S)-5-amino-3-oxohexanoic acid zwitterion  (intracellular)

699. MNXR61851_i, EC 2.3.1.9
   CoA + acetoacetyl-CoA <-> 2 acetyl-CoA(4-)  (intracellular)
   Genes: MetaCyc_GJWO_4305_MONOMER

700. TDPFUCACTRANS-RXN.c, EC 2.3.1.-, 2.3.1.210
   H(+) + CoA + dTDP-4-acetamido-4,6-dideoxy-D-galactose <-> dTDP-4-amino-4,6-dideoxy-D-galactose + acetyl-CoA(4-)  (intracellular)
   Genes: MetaCyc_GJWO_4356_MONOMER

701. MNXR63875_i, EC 6.4.1.2
   a biotinylated [BCCP dimer] + malonyl-CoA <-> a carboxylated-biotinylated [BCCP dimer] + acetyl-CoA(4-)  (intracellular)
   Genes: MetaCyc_GJWO_1423_MONOMER

702. acetyl-CoA:phosphinothricin N-acetyltransferase, EC 2.3.1.183
   H(+) + CoA + N-acetylphosphinatothricinate(2-) <-> acetyl-CoA(4-) + phosphinothricin(1-)  (intracellular)
   Genes: MetaCyc_GJWO_4108_MONOMER

703. MNXR1597_i, EC 2.3.1.57, 2.6.1.29
   H(+) + CoA + N(1)-acetylsperminium(3+) <-> acetyl-CoA(4-) + spermine(4+)  (intracellular)
   Genes: MetaCyc_GJWO_1085_MONOMER

704. MNXR20296_i, EC 2.3.1.57
   H(+) + CoA + Aliphatic-N-Acetyl-Diamines <-> an aliphatic α,ω-diamine + acetyl-CoA(4-)  (intracellular)
   Genes: MetaCyc_GJWO_1085_MONOMER

705. MNXR4886_i, EC 2.3.1.57
   H(+) + CoA + N(1)-acetylspermidine <-> spermidine(3+) + acetyl-CoA(4-)  (intracellular)

706. MNXR22346_i, EC 3.1.2.-
   H2O + 3-[(3aS,4S,5R,7aS)-5-hydroxy-7a-methyl-1-oxo-octahydro-1H-inden-4-yl]-3-oxopropanoyl-CoA <-> H(+) + 3-[(3aS,4S,5R,7aS)-5-hydroxy-7a-methyl-1-oxo-octahydro-1H-indene-4-carboxylate + acetyl-CoA(4-)  (intracellular)

707. MNXR62028_i, EC 2.3.1.9
   CoA + 2-methylacetoacetyl-CoA(4-) <-> acetyl-CoA(4-) + propanoyl-CoA  (intracellular)
   Genes: MetaCyc_GJWO_733_MONOMER

708. MNXR63834_i, EC 2.3.1.176
   CoA + 3α,7α-dihydroxy-24-oxo-5β-cholestanoyl CoA <-> chenodeoxycholoyl-CoA + propanoyl-CoA  (intracellular)
   Genes: MetaCyc_GJWO_4305_MONOMER

709. MNXR61505_i, EC 2.3.1.176
   CoA + 3alpha,7alpha,12alpha-trihydroxy-24-oxo-5beta-cholestan-26-oyl-CoA(4-) <-> choloyl-CoA + propanoyl-CoA  (intracellular)
   Genes: MetaCyc_GJWO_4305_MONOMER

710. MNXR62082_i, EC 2.3.1.-
   phosphate + propanoyl-CoA <-> CoA + propanoyl phosphate  (intracellular)
   Genes: MetaCyc_GJWO_1448_MONOMER

711. MNXR61996_i, EC 2.3.1.-
   formate + propanoyl-CoA <-> CoA + 2-oxobutanoate  (intracellular)
   Genes: MetaCyc_GJWO_2977_MONOMER

712. RXN-14033
   alpha-aminobutyric acid + H2O <-> 2-oxobutanoate + NH4(+) + 2 H(+)  (intracellular)
   Genes: MetaCyc_GJWO_3608_MONOMER

713. S-methyl-5'-thioadenosine amidohydrolase, EC 3.5.4.31, 3.5.4.4
   H(+) + 5'-S-methyl-5'-thioadenosine + H2O <-> NH4(+) + 5'-S-methyl-5'-thioinosine  (intracellular)
   Genes: MetaCyc_GJWO_3584_MONOMER

714. S-methyl-5'-thioinosine:phosphate S-methyl-5-thio-alpha-D-ribosyl-transferase, EC 2.4.2.44
   hypoxanthine + S-methyl-5-thio-alpha-D-ribose 1-phosphate(2-) <-> 5'-S-methyl-5'-thioinosine + phosphate  (intracellular)

715. MNXR37222_i, EC 2.5.1.61
   4 H(+) + H2O + 4 porphobilinogen(1-) <-> 4 H(+) + 4 NH4(+) + hydroxymethylbilane  (intracellular)
   Genes: MetaCyc_GJWO_4343_MONOMER

716. MNXR32575_i, EC 4.2.1.75
   H2O + uroporphyrinogen III(8-) <-> hydroxymethylbilane  (intracellular)
   Genes: MetaCyc_GJWO_4344_MONOMER

717. MNXR24226_i
   H(+) + NH4(+) <-> NH4(+)  (intracellular)

718. MNXR24109_i, EC 3.5.4.-
   H2O + [tRNAArg2]-adenosine34 <-> NH4(+) + [tRNAArg2]-inosine34  (intracellular)
   Genes: MetaCyc_GJWO_1189_MONOMER

719. MNXR63213_i, EC 2.3.1.174
   CoA + 3-oxoadipyl-CoA(5-) <-> acetyl-CoA(4-) + succinyl-CoA  (intracellular)
   Genes: MetaCyc_GJWO_733_MONOMER

720. MNXR64188_i, EC 6.2.1.4
   H(+) + CoA + succinate(2-) + GTP <-> GDP(2-) + phosphate + succinyl-CoA  (intracellular)
   Genes: MetaCyc_GJWO_3159_MONOMER or MetaCyc_GJWO_3160_MONOMER

721. MNXR61630_i, EC 2.8.3.5
   3-oxo monocarboxylic acid + succinyl-CoA <-> 3-oxo-fatty acyl-CoA(4-) + succinate(2-)  (intracellular)
   Genes: MetaCyc_GJWO_732_MONOMER

722. MNXR55084_i, EC 1.4.3.-, 1.4.3.16
   H(+) + succinate(2-) + Iminoaspartate <-> L-aspartate(1-) + fumarate(2-)  (intracellular)
   Genes: MetaCyc_GJWO_1174_MONOMER

723. MNXR64155_i, EC 2.8.3.5
   acetoacetate + succinyl-CoA <-> succinate(2-) + acetoacetyl-CoA  (intracellular)
   Genes: MetaCyc_GJWO_732_MONOMER

724. MNXR61623_i, EC 2.8.3.9
   acetoacetate + butanoyl-CoA <-> butyrate + acetoacetyl-CoA  (intracellular)
   Genes: MetaCyc_GJWO_732_MONOMER

725. MNXR61631_i, EC 2.8.3.6
   3-oxoadipate + succinyl-CoA <-> 3-oxoadipyl-CoA(5-) + succinate(2-)  (intracellular)
   Genes: MetaCyc_GJWO_731_MONOMER

726. MNXR62144_i, EC 2.8.3.6
   succinate(2-) + 4-methyl-3-oxoadipyl-CoA <-> 4-methyl-3-oxoadipate + succinyl-CoA  (intracellular)
   Genes: MetaCyc_GJWO_731_MONOMER

727. MNXR63988_i, EC 1.17.4.-
   H2O + dGDP + an oxidized NrdH glutaredoxin-like protein <-> GDP(2-) + a reduced NrdH glutaredoxin-like protein  (intracellular)

728. MNXR63987_i, EC 1.17.4.-
   H2O + dADP + an oxidized NrdH glutaredoxin-like protein <-> ADP + a reduced NrdH glutaredoxin-like protein  (intracellular)

729. MNXR62119_i, EC 1.17.4.-
   CDP + an oxidized NrdH glutaredoxin-like protein <-> H2O + dCDP + a reduced NrdH glutaredoxin-like protein  (intracellular)

730. MNXR63986_i, EC 1.17.4.-
   UDP + a reduced NrdH glutaredoxin-like protein <-> H2O + dUDP + an oxidized NrdH glutaredoxin-like protein  (intracellular)

731. Itaconate:CoA ligase (GDP-forming), EC 6.2.1.4
   H(+) + CoA + itaconate(2-) + GTP <-> itaconyl-CoA(5-) + GDP(2-) + phosphate  (intracellular)
   Genes: MetaCyc_GJWO_3159_MONOMER or MetaCyc_GJWO_3160_MONOMER

732. MNXR55552_i, EC 2.7.6.5
   H(+) + guanosine 3',5'-bis(diphosphate) + AMP <-> ATP + GDP(2-)  (intracellular)
   Genes: MetaCyc_GJWO_116_MONOMER or MetaCyc_GJWO_978_MONOMER

733. MNXR62024_i, EC 1.3.8.-
   H(+) + isobutyryl-CoA + FAD <-> H(+) + FADH2 + methylacrylyl-CoA  (intracellular)

734. MNXR62029_i, EC 4.2.1.17
   H2O + methylacrylyl-CoA <-> 3-hydroxy-2-methylpropanoyl-CoA(4-)  (intracellular)
   Genes: MetaCyc_GJWO_2171_MONOMER

735. 3-Hydroxy-2-methylpropanoyl-CoA hydrolase, EC 3.1.2.4
   H(+) + CoA + 3-hydroxy-2-isobutyrate <-> 3-hydroxy-2-methylpropanoyl-CoA(4-) + H2O  (intracellular)

736. MNXR22911_i, EC 4.2.1.119
   H2O + a trans-2-enoyl-CoA <-> a (3R)-3-hydroxyacyl-CoA  (intracellular)
   Genes: MetaCyc_GJWO_2171_MONOMER

737. MNXR22956_i, EC 4.2.1.17
   a cis-2-enoyl-CoA + H2O <-> a (3R)-3-hydroxyacyl-CoA  (intracellular)
   Genes: MetaCyc_GJWO_2171_MONOMER

738. MNXR20332_i, EC 5.3.3.8
   a cis-3-enoyl-CoA <-> a trans-2-enoyl-CoA  (intracellular)
   Genes: MetaCyc_GJWO_4304_MONOMER

739. MNXR37478_i
   a DsrC protein with an intramolecular disulfide bond + hydrogen sulfide <-> [DsrC] persulfide  (intracellular)

740. MNXR21811_i, EC 1.8.99.1
   3 H2O + [DsrC] persulfide <-> HSO(3)(-) + a DsrC protein with an intramolecular disulfide bond  (intracellular)
   Genes: MetaCyc_GJWO_991_MONOMER

741. MNXR23192_i
   H(+) + HSO(3)(-) <-> HSO(3)(-)  (intracellular)

742. MNXR24150_i, EC 4.4.1.-
   H2O + 3-sulfino-L-alanine <-> L-alanine zwitterion + HSO(3)(-)  (intracellular)
   Genes: MetaCyc_GJWO_957_MONOMER

743. MNXR21031_i
   (5-hydroxyindol-3-yl)acetaldehyde + L-cysteine zwitterion <-> 5-hydroxyindole thiazolidine carboxylate + H2O  (intracellular)

744. MNXR55516_i, EC 1.1.5.3, 1.1.99.5
   Ubiquinone-8 + sn-glycerol 3-phosphate(2-) <-> ubiquinol-8 + glycerone phosphate  (intracellular)
   Genes: MetaCyc_GJWO_360_MONOMER

745. RXN-13805
   hexadecanedioyl-CoA: C37H60N7O19P3S + sn-glycerol 3-phosphate(2-) <-> CoA + 1-C16:0-DCA-2-LPA: C19H35O9P  (intracellular)
   Genes: MetaCyc_GJWO_4232_MONOMER

746. MNXR63889_i
   H(+) + ADP + 3-(3-sn-phosphatidyl)-sn-glycerol 1-phosphate <-> ATP + sn-glycerol 3-phosphate(2-)  (intracellular)
   Genes: MetaCyc_GJWO_1600_MONOMER or MetaCyc_GJWO_3248_MONOMER

747. Glycerophosphodiester glycerophosphohydrolase, EC 3.1.4.46
   H2O + glycerol 1-phosphodiester <-> H(+) + sn-glycerol 3-phosphate(2-) + a primary alcohol  (intracellular)
   Genes: MetaCyc_GJWO_272_MONOMER or MetaCyc_GJWO_1380_MONOMER

748. phosphate-monoester phosphohydrolase, EC 3.1.3.1, 3.1.3.2
   a primary alcohol + phosphate <-> phosphate monoester (0) + H2O  (intracellular)
   Genes: MetaCyc_GJWO_2329_MONOMER

749. MNXR63856_i
   sn-glycerol 1-phosphate(2-) + a diacylglycerol prolipoprotein <-> a prolipoprotein + sn-glycerol 3-phosphate(2-)  (intracellular)
   Genes: MetaCyc_GJWO_937_MONOMER

750. MNXR61799_i, EC 3.4.23.36
   a prolipoprotein + H2O <-> a cleaved lipoprotein signal peptide + lipoprotein  (intracellular)
   Genes: MetaCyc_GJWO_3703_MONOMER

751. MNXR62064_i, EC 2.7.8.20
   an MDO-6-(glycerophospho)-D-glucose + 1,2-diacyl-sn-glycerol <-> an MDO-O-glucose + sn-glycerol 3-phosphate(2-)  (intracellular)
   Genes: MetaCyc_GJWO_1855_MONOMER or MetaCyc_GJWO_3777_MONOMER